Pathway: Glutathione metabolism - Chlamydia trachomatis IU888
KEGG pathway ctra00480
Organism: Chlamydia trachomatis IU888 (Prokaryotes > Bacteria > Chlamydiota > Chlamydia)
Projected from a reference pathway through KEGG orthologs, so not all of it need apply to this organism.
Class: Metabolism > Metabolism of other amino acids

## Reactions
  Cys-Gly => Glycine + L-Cysteine. Cys-Gly + H2O <=> L-Cysteine + Glycine (R00899, EC 3.4.11.1). Catalysed by leucyl aminopeptidase: BN442_0461.
  R-S-Cysteinylglycine => S-Substituted L-cysteine + Glycine. R-S-Cysteinylglycine + H2O <=> S-Substituted L-cysteine + Glycine (R04951, EC 3.4.11.1). Catalysed by leucyl aminopeptidase: BN442_0461.
  NADP+ => NADPH. 6-Phospho-D-gluconate + NADP+ <=> D-Ribulose 5-phosphate + CO2 + NADPH + H+ (R01528, EC 1.1.1.44). Catalysed by 6-phosphogluconate dehydrogenase: gnd (BN442_0641).
  NADP+ => NADPH. beta-D-Glucose 6-phosphate + NADP+ <=> D-Glucono-1,5-lactone 6-phosphate + NADPH + H+ (R02736, EC 1.1.1.363, 1.1.1.49). Catalysed by glucose-6-phosphate 1-dehydrogenase: zwf (BN442_1841).
